Phenylalanine metabolism in Bifidobacterium breve 12L
Subsystem of AGORA2 Bifidobacterium breve 12L, a genome-scale metabolic model of Bifidobacterium breve 12L, version 2.01. It holds 10 reactions and 10 genes.

1. 3-deoxy-D-arabino-heptulosonate 7-phosphate synthetase, EC 4.1.2.15
   D-Erythrose 4-phosphate + H2O + Phosphoenolpyruvate -> 2-Dehydro-3-deoxy-D-arabino-heptonate 7-phosphate + phosphate  (cytosol)
   Genes: unknown gene and (B12L_RS08205 or B12L_RS08210) and unknown gene
   MetaNetX MNXR1486

2. 3-dehydroquinate synthase, EC 4.2.3.4
   2-Dehydro-3-deoxy-D-arabino-heptonate 7-phosphate -> 3-Dehydroquinate + phosphate  (cytosol)
   Genes: B12L_RS04220
   MetaNetX MNXR1594

3. 3-dehydroquinate dehydratase, irreversible, EC 4.2.1.10
   3-Dehydroquinate -> 3-Dehydroshikimate + H2O  (cytosol)
   Genes: B12L_RS04225
   MetaNetX MNXR55233

4. shikimate dehydrogenase, EC 1.1.1.25
   3-Dehydroshikimate + H+ + NADPH <-> NADP+ + Shikimate  (cytosol)
   Genes: B12L_RS04595
   MetaNetX MNXR55917

5. shikimate kinase, EC 2.7.1.71
   ATP + Shikimate -> ADP + H+ + Shikimate 5-phosphate  (cytosol)
   Genes: B12L_RS04220
   MetaNetX MNXR4842

6. 3-phosphoshikimate 1-carboxyvinyltransferase, EC 2.5.1.19
   Phosphoenolpyruvate + Shikimate 5-phosphate <-> 5-O-(1-Carboxyvinyl)-3-phosphoshikimate + phosphate  (cytosol)
   Genes: B12L_RS03495
   MetaNetX MNXR4464

7. chorismate synthase, EC 4.2.3.5
   5-O-(1-Carboxyvinyl)-3-phosphoshikimate -> chorismate + phosphate  (cytosol)
   Genes: B12L_RS04215
   MetaNetX MNXR1160

8. L-arogenate:2-oxoglutarate aminotransferase, EC 2.6.1.57
   L-Arogenate + Oxaloacetate <-> L-aspartate + Prephenate  (cytosol)
   Genes: B12L_RS04580
   MetaNetX MNXR8691

9. prephenate dehydratase, EC 4.2.1.51
   H+ + Prephenate -> CO2 + H2O + keto-phenylpyruvate  (cytosol)
   Genes: B12L_RS05810
   MetaNetX MNXR4404

10. Phenylalanine Transaminase, EC 2.6.1.1, 2.6.1.42, 2.6.1.5, 2.6.1.57, 2.6.1.58, 2.6.1.9
   2-Oxoglutarate + L-phenylalanine <-> L-glutamate + keto-phenylpyruvate  (cytosol)
   Genes: B12L_RS04580 or (unknown gene and B12L_RS06180)
   Rhea 25155; KEGG R00694; MetaNetX MNXR102631

Genes: B12L_RS04215, B12L_RS08205, B12L_RS08210, B12L_RS04220, B12L_RS04225, B12L_RS04580, B12L_RS06180, B12L_RS05810, B12L_RS03495, B12L_RS04595